One subsystem of AGORA2 Staphylococcus aureus subsp aureus 06BA18369, a genome-scale metabolic model of Staphylococcus aureus subsp aureus 06BA18369, version 2.01: 9 reactions and 7 genes.

1. acetyl-CoA C-acyltransferase (butanoyl-CoA) (r), EC 2.3.1.16
   Acetyl-CoA + Butanoyl-CoA ⇌ 3-Oxohexanoyl-CoA + CoA  (cytosol)
   Genes: (B318_RS0102200 or B318_RS0101440 or B318_RS0103310) or (B318_RS0102200 or B318_RS0103310)

2. acetyl-CoA C-acyltransferase (hexanoyl-CoA) (r), EC 2.3.1.16
   Acetyl-CoA + Hexanoyl-CoA (n-C6:0CoA) ⇌ 3-Oxooctanoyl-CoA + CoA  (cytosol)
   Genes: B318_RS0102200 or B318_RS0101440 or B318_RS0103310

3. acetyl-CoA C-acyltransferase (octanoyl-CoA) (r), EC 2.3.1.16
   Acetyl-CoA + Octanoyl-CoA (n-C8:0CoA) ⇌ 3-Oxodecanoyl-CoA + CoA  (cytosol)
   Genes: B318_RS0103310 or B318_RS0102200 or B318_RS0101440

4. acetyl-CoA C-acyltransferase (decanoyl-CoA) (r), EC 2.3.1.16
   Acetyl-CoA + Decanoyl-CoA (n-C10:0CoA) ⇌ 3-Oxododecanoyl-CoA + CoA  (cytosol)
   Genes: B318_RS0102200 or B318_RS0101440 or B318_RS0103310

5. acetyl-CoA C-acyltransferase (dodecanoyl-CoA) (r), EC 2.3.1.16
   Acetyl-CoA + Dodecanoyl-CoA (n-C12:0CoA) ⇌ 3-Oxotetradecanoyl-CoA + CoA  (cytosol)
   Genes: B318_RS0101440 or B318_RS0102200 or B318_RS0103310

6. acetyl-CoA C-acyltransferase (tetradecanoyl-CoA) (r), EC 2.3.1.16
   Acetyl-CoA + Tetradecanoyl-CoA (n-C14:0CoA) ⇌ 3-oxopalmitoyl-CoA(4-) + CoA  (cytosol)
   Genes: B318_RS0102200 or B318_RS0101440 or B318_RS0103310

7. Acetyl Coenzyme A Carboxylase, EC 6.4.1.2
   Acetyl-CoA + ATP + Bicarbonate → ADP + H+ + Malonyl-CoA + phosphate  (cytosol)
   Genes: B318_RS0108690 or B318_RS0108695

8. Malonyl Coenzyme A-Acp Transacylase, EC 2.3.1.85
   acyl carrier protein + Malonyl-CoA ⇌ CoA + Malonyl-[acyl-carrier protein]  (cytosol)
   Genes: B318_RS0106635

9. Acetyl Coenzyme A Acp Transacylase, EC 2.3.1.38
   acyl carrier protein + Acetyl-CoA ⇌ Acetyl-ACP + CoA  (cytosol)
   Genes: B318_RS0105220 and unknown gene

Subsystem: Fatty acid oxidation